Membrane Lipid Metabolism in an organism or community that the file does not name
Subsystem of JX_bin_27_pep (JianfengLiu1/Biohydrogen_GEMs_iMeta), a genome-scale metabolic model of an organism or community that the file does not name. It holds 33 reactions and 12 genes.
The model file names no subsystems; reactions are grouped by the subsystem or pathway that their identifiers have in BiGG, VMH, KEGG or MetaCyc, so a group may be only a fragment of its pathway.

1. 3-ketoacyl-CoA thiolase (ACACT12)
   3-Oxohexadecanoyl-CoA + CoA -> Acetyl-CoA + Tetradecanoyl-CoA (n-C14:0CoA)  (cytosol)

2. Acetyl-CoA C-acetyltransferase (ACACT1r), EC 2.3.1.9
   2 Acetyl-CoA <-> Acetoacetyl-CoA + CoA  (cytosol)
   Genes: JX_bin_27_GM000760 or JX_bin_27_GM001367
   Rhea 21036, 21037; KEGG R00238; MetaNetX MNXR95194

3. 3-hydroxyacyl-CoA dehydrogenase (acetoacetyl-CoA) (HACD1), EC 1.1.1.35
   Acetoacetyl-CoA + H+ + NADH <-> (S)-3-Hydroxybutanoyl-CoA + NAD+  (cytosol)
   Genes: JX_bin_27_GM000761 or JX_bin_27_GM000909
   Rhea 30799, 30800; KEGG R01975; MetaNetX MNXR100541

4. 3-hydroxyacyl-CoA dehydratase (3-hydroxybutanoyl-CoA) (ECOAH1), EC 4.2.1.150, 4.2.1.17, 4.2.1.55
   (S)-3-Hydroxybutanoyl-CoA <-> Crotonoyl-CoA + H2O  (cytosol)
   Genes: JX_bin_27_GM000274 or JX_bin_27_GM000431 or JX_bin_27_GM000763 or JX_bin_27_GM000871 or JX_bin_27_GM000910
   Rhea 26558, 26559; KEGG R03026; MetaNetX MNXR97883

5. Acyl-CoA dehydrogenase (butanoyl-CoA) (ACOAD1fr)
   Crotonoyl-CoA + FADH2 -> Butanoyl-CoA + FAD  (cytosol)
   Genes: JX_bin_27_GM000762

6. Acyl-CoA dehydrogenase (butanoyl-CoA) (ACOAD1f), EC 1.3.3.6, 1.3.8.1, 1.3.8.7, 1.3.99.-, 1.3.99.3
   Butanoyl-CoA + FAD -> Crotonoyl-CoA + FADH2  (cytosol)
   Genes: JX_bin_27_GM000762
   Rhea 24004, 24005; KEGG R01175; MetaNetX MNXR95302

7. 3-hydroxyacyl-CoA dehydrogenase (acetoacetyl-CoA) (HACD1i), EC 1.1.1.35
   (S)-3-Hydroxybutanoyl-CoA + NAD+ -> Acetoacetyl-CoA + H+ + NADH  (cytosol)
   Genes: JX_bin_27_GM000761 or JX_bin_27_GM000909
   Rhea 30799, 30800; KEGG R01975; MetaNetX MNXR100541

8. Acetyl-CoA carboxylase (ACCOAC), EC 6.4.1.2
   Acetyl-CoA + ATP + Bicarbonate -> ADP + H+ + Malonyl CoA + Phosphate  (cytosol)
   Genes: JX_bin_27_GM000582 or JX_bin_27_GM001211
   Rhea 11308, 11309; KEGG R00742; MetaNetX MNXR95219

9. Acyl-CoA dehydrogenase (tetradecanoyl-CoA) (ACOAD6f), EC 1.3.3.6, 1.3.8.7, 1.3.8.8, 1.3.8.9, 1.3.99.-, 1.3.99.3
   FAD + Tetradecanoyl-CoA (n-C14:0CoA) <-> FADH2 + Trans-Tetradec-2-enoyl-CoA  (cytosol)
   Genes: JX_bin_27_GM000762
   Rhea 28358, 28359; KEGG R03990; MetaNetX MNXR95300

10. 3-cis-2-trans-enoyl-CoA isomerase (CTECOAI6), EC 5.3.3.8
   Tetradecenoyl-CoA (n-C14:1CoA) <-> Trans-Tetradec-2-enoyl-CoA  (cytosol)
   Genes: JX_bin_27_GM000274 or JX_bin_27_GM000431 or JX_bin_27_GM000763 or JX_bin_27_GM000871 or JX_bin_27_GM000910
   MetaNetX MNXR96940

11. 3-hydroxyacyl-CoA dehydratase (3-hydroxytetradecanoyl-CoA) (ECOAH6), EC 4.2.1.17, 4.2.1.74
   (S)-3-Hydroxytetradecanoyl-CoA <-> H2O + Trans-Tetradec-2-enoyl-CoA  (cytosol)
   Genes: JX_bin_27_GM000274 or JX_bin_27_GM000431 or JX_bin_27_GM000763 or JX_bin_27_GM000871 or JX_bin_27_GM000910
   Rhea 31171, 31172; KEGG R04740; MetaNetX MNXR97891

12. Acyl-CoA dehydrogenase (hexanoyl-CoA) (ACOAD2f), EC 1.3.99.3
   FAD + Hexanoyl-CoA (n-C6:0CoA) <-> FADH2 + Trans-Hex-2-enoyl-CoA  (cytosol)
   Genes: JX_bin_27_GM000762
   MetaNetX MNXR95303

13. 3-hydroxyacyl-CoA dehydratase (3-hydroxyhexanoyl-CoA) (ECOAH2), EC 4.2.1.17, 4.2.1.74
   (S)-3-Hydroxyhexanoyl-CoA <-> H2O + Trans-Hex-2-enoyl-CoA  (cytosol)
   Genes: JX_bin_27_GM000274 or JX_bin_27_GM000431 or JX_bin_27_GM000763 or JX_bin_27_GM000871 or JX_bin_27_GM000910
   Rhea 30547, 30548; KEGG R04749; MetaNetX MNXR97886

14. Acyl-CoA dehydrogenase (octanoyl-CoA) (ACOAD3f), EC 1.3.3.6, 1.3.8.7, 1.3.8.8, 1.3.99.-, 1.3.99.3
   FAD + Octanoyl-CoA (n-C8:0CoA) <-> FADH2 + Trans-Oct-2-enoyl-CoA  (cytosol)
   Genes: JX_bin_27_GM000762
   Rhea 30943, 30944; KEGG R03777; MetaNetX MNXR95304

15. 3-hydroxyacyl-CoA dehydratase (3-hydroxyoctanoyl-CoA) (ECOAH3), EC 4.2.1.17, 4.2.1.74
   (S)-3-Hydroxyoctanoyl-CoA <-> H2O + Trans-Oct-2-enoyl-CoA  (cytosol)
   Genes: JX_bin_27_GM000274 or JX_bin_27_GM000431 or JX_bin_27_GM000763 or JX_bin_27_GM000871 or JX_bin_27_GM000910
   Rhea 31199, 31200; KEGG R04746; MetaNetX MNXR97888

16. Acyl-CoA dehydrogenase (decanoyl-CoA) (ACOAD4f), EC 1.3.99.3
   Decanoyl-CoA (n-C10:0CoA) + FAD <-> Trans-Dec-2-enoyl-CoA + FADH2  (cytosol)
   Genes: JX_bin_27_GM000762
   MetaNetX MNXR95298

17. 3-hydroxyacyl-CoA dehydratase (3-hydroxydecanoyl-CoA) (ECOAH4), EC 4.2.1.17, 4.2.1.74
   (S)-3-Hydroxydecanoyl-CoA <-> Trans-Dec-2-enoyl-CoA + H2O  (cytosol)
   Genes: JX_bin_27_GM000274 or JX_bin_27_GM000431 or JX_bin_27_GM000763 or JX_bin_27_GM000871 or JX_bin_27_GM000910
   Rhea 31191, 31192; KEGG R04744; MetaNetX MNXR97889

18. Acyl-CoA dehydrogenase (dodecanoyl-CoA) (ACOAD5f), EC 1.3.3.6, 1.3.8.7, 1.3.8.8, 1.3.99.-, 1.3.99.3
   Dodecanoyl-CoA (n-C12:0CoA) + FAD <-> Trans-Dodec-2-enoyl-CoA + FADH2  (cytosol)
   Genes: JX_bin_27_GM000762
   Rhea 31039, 31040; KEGG R03857; MetaNetX MNXR95299

19. 3-hydroxyacyl-CoA dehydratase (3-hydroxydodecanoyl-CoA) (ECOAH5), EC 4.2.1.17, 4.2.1.74
   (S)-3-Hydroxydodecanoyl-CoA <-> Trans-Dodec-2-enoyl-CoA + H2O  (cytosol)
   Genes: JX_bin_27_GM000274 or JX_bin_27_GM000431 or JX_bin_27_GM000763 or JX_bin_27_GM000871 or JX_bin_27_GM000910
   Rhea 31075, 31076; KEGG R04170; MetaNetX MNXR97890

20. Acyl-CoA dehydrogenase (hexadecanoyl-CoA) (ACOAD7f), EC 1.3.3.6, 1.3.8.7, 1.3.8.8, 1.3.8.9, 1.3.99.-, 1.3.99.3
   FAD + Palmitoyl-CoA (n-C16:0CoA) <-> FADH2 + Trans-Hexadec-2-enoyl-CoA  (cytosol)
   Genes: JX_bin_27_GM000762
   Rhea 30747, 30748; KEGG R01279; MetaNetX MNXR95301

21. 3-cis-2-trans-enoyl-CoA isomerase (CTECOAI7), EC 5.3.3.8
   Hexadecenoyl-CoA (n-C16:1CoA) <-> Trans-Hexadec-2-enoyl-CoA  (cytosol)
   Genes: JX_bin_27_GM000274 or JX_bin_27_GM000431 or JX_bin_27_GM000763 or JX_bin_27_GM000871 or JX_bin_27_GM000910
   MetaNetX MNXR96941

22. 3-hydroxyacyl-CoA dehydratase (3-hydroxyhexadecanoyl-CoA) (ECOAH7), EC 4.2.1.17, 4.2.1.74
   (S)-3-Hydroxyhexadecanoyl-CoA <-> H2O + Trans-Hexadec-2-enoyl-CoA  (cytosol)
   Genes: JX_bin_27_GM000274 or JX_bin_27_GM000431 or JX_bin_27_GM000763 or JX_bin_27_GM000871 or JX_bin_27_GM000910
   Rhea 31163, 31164; KEGG R04738; MetaNetX MNXR97892

23. Acyl-CoA dehydrogenase (octadecanoyl-CoA) (ACOAD8f)
   FAD + Stearoyl-CoA (n-C18:0CoA) <-> FADH2 + Trans-Octadec-2-enoyl-CoA  (cytosol)
   Genes: JX_bin_27_GM000762
   Rhea 40843, 40844; MetaNetX MNXR95317

24. 3-cis-2-trans-enoyl-CoA isomerase (CTECOAI8), EC 5.3.3.8
   Octadecenoyl-CoA (n-C18:1CoA) <-> Trans-Octadec-2-enoyl-CoA  (cytosol)
   Genes: JX_bin_27_GM000274 or JX_bin_27_GM000431 or JX_bin_27_GM000763 or JX_bin_27_GM000871 or JX_bin_27_GM000910
   MetaNetX MNXR96942

25. 3-hydroxyacyl-CoA dehydratase (3-hydroxyoctadecanoyl-CoA) (ECOAH8), EC 4.2.1.134, 4.2.1.17
   (S)-3-Hydroxyoctadecanoyl-CoA <-> H2O + Trans-Octadec-2-enoyl-CoA  (cytosol)
   Genes: JX_bin_27_GM000274 or JX_bin_27_GM000431 or JX_bin_27_GM000763 or JX_bin_27_GM000871 or JX_bin_27_GM000910
   MetaNetX MNXR97893

26. 3-hydroxyacyl-CoA dehydrogenase (3-oxohexanoyl-CoA) (HACD2), EC 1.1.1.211, 1.1.1.35
   3-Oxohexanoyl-CoA + H+ + NADH <-> (S)-3-Hydroxyhexanoyl-CoA + NAD+  (cytosol)
   Genes: JX_bin_27_GM000761 or JX_bin_27_GM000909
   Rhea 31143, 31144; KEGG R04748; MetaNetX MNXR100543

27. 3-hydroxyacyl-CoA dehydrogenase (3-oxooctanoyl-CoA) (HACD3), EC 1.1.1.211, 1.1.1.35
   3-Oxooctanoyl-CoA + H+ + NADH <-> (S)-3-Hydroxyoctanoyl-CoA + NAD+  (cytosol)
   Genes: JX_bin_27_GM000761 or JX_bin_27_GM000909
   Rhea 31195, 31196; KEGG R04745; MetaNetX MNXR100544

28. 3-hydroxyacyl-CoA dehydrogenase (3-oxodecanoyl-CoA) (HACD4), EC 1.1.1.211, 1.1.1.35
   3-Oxodecanoyl-CoA + H+ + NADH <-> (S)-3-Hydroxydecanoyl-CoA + NAD+  (cytosol)
   Genes: JX_bin_27_GM000761 or JX_bin_27_GM000909
   Rhea 31187, 31188; KEGG R04743; MetaNetX MNXR100545

29. 3-hydroxyacyl-CoA dehydrogenase (3-oxododecanoyl-CoA) (HACD5), EC 1.1.1.211, 1.1.1.35
   3-Oxododecanoyl-CoA + H+ + NADH <-> (S)-3-Hydroxydodecanoyl-CoA + NAD+  (cytosol)
   Genes: JX_bin_27_GM000761 or JX_bin_27_GM000909
   Rhea 31179, 31180; KEGG R04741; MetaNetX MNXR100546

30. 3-hydroxyacyl-CoA dehydrogenase (3-oxotetradecanoyl-CoA) (HACD6), EC 1.1.1.211, 1.1.1.35
   3-Oxotetradecanoyl-CoA + H+ + NADH <-> (S)-3-Hydroxytetradecanoyl-CoA + NAD+  (cytosol)
   Genes: JX_bin_27_GM000761 or JX_bin_27_GM000909
   Rhea 31167, 31168; KEGG R04739; MetaNetX MNXR100547

31. 3-hydroxyacyl-CoA dehydrogenase (3-oxohexadecanoyl-CoA) (HACD7), EC 1.1.1.211, 1.1.1.35
   3-Oxohexadecanoyl-CoA + H+ + NADH <-> (S)-3-Hydroxyhexadecanoyl-CoA + NAD+  (cytosol)
   Genes: JX_bin_27_GM000761 or JX_bin_27_GM000909
   Rhea 31159, 31160; KEGG R04737; MetaNetX MNXR100548

32. 3-hydroxyacyl-CoA dehydrogenase (3-oxooctadecanoyl-CoA), peroxisomal (HACD8), EC 1.1.1.35
   3-Oxooctadecanoyl-CoA + H+ + NADH <-> (S)-3-Hydroxyoctadecanoyl-CoA + NAD+  (cytosol)
   Genes: JX_bin_27_GM000761 or JX_bin_27_GM000909
   MetaNetX MNXR100549

33. 3-hydroxyacyl-CoA dehydrogenase (3-oxooctadecanoyl-CoA) (HACD8i), EC 1.1.1.35
   (S)-3-Hydroxyoctadecanoyl-CoA + NAD+ -> 3-Oxooctadecanoyl-CoA + H+ + NADH  (cytosol)
   Genes: JX_bin_27_GM000763
   MetaNetX MNXR100549

Genes: JX_bin_27_GM000760, JX_bin_27_GM001367, JX_bin_27_GM000582, JX_bin_27_GM001211, JX_bin_27_GM000762, JX_bin_27_GM000274, JX_bin_27_GM000431, JX_bin_27_GM000763, JX_bin_27_GM000871, JX_bin_27_GM000910, JX_bin_27_GM000761, JX_bin_27_GM000909